EMBL GEMs Bulleidia extructa W1219: Pyrimidine metabolism
Organism: Bulleidia extructa W1219
3 reactions and 3 genes.
The model file names no subsystems; reactions are grouped by the subsystem or pathway that their identifiers have in BiGG, VMH, KEGG or MetaCyc, so a group may be only a fragment of its pathway.

- DCMP + H+ + H2O <=> DUMP + Ammonium in the cytosol. DCMP deaminase (EC 3.5.4.12), encoded by WP_006627547.1.
- Cytidine + ITP => CMP + H+ + IDP in the cytosol. ITP:cytidine 5'-phosphotransferase (EC 2.7.1.48), encoded by WP_006627440.1.
- ITP + Uridine => H+ + IDP + UMP in the cytosol. Uridine kinase (ITP:Uridine) (EC 2.7.1.48), encoded by WP_006626314.1 or WP_006627440.1.